modelKMX_SOD (edkerk/pcSecYeastSpecies): Reactions with no subsystem (part 12 of 106)
Organism: an organism or community that the file does not name
17127 reactions and 738 genes.

2236. Biding of KLMA_10231-SRPC-SRC to the translocator SEC61C alternative SRCPC and SRC dissociation
   2 H2O + 2 GTP + KLMA 10231 translocate 2 -> H+ + 2 phosphate + 2 GDP + KLMA 10231 translocate 3  (cytoplasm)

2237. r_KLMA_10234_peptide_translation
   865 ATP + 1730 H2O + 865 GTP + 28 Val-tRNA(Val) + 19 Ile-tRNA(Ile) + 41 Leu-tRNA(Leu) + 16 Trp-tRNA(Trp) + 9 Met-tRNA(Met) + 7 Cys-tRNA(Cys) + 11 His-tRNA(His) + 26 Tyr-tRNA(Tyr) + 19 Ala-tRNA(Ala) + 30 Asn-tRNA(Asn) + 25 Gln-tRNA(Gln) + 35 Gly-tRNA(Gly) + 21 Lys-tRNA(Lys) + 16 Phe-tRNA(Phe) + 15 Pro-tRNA(Pro) + 24 Ser-tRNA(Ser) + 19 Thr-tRNA(Thr) + 39 Asp-tRNA(Asp) + 11 s_0428 + 21 s_0748 -> 1730 H+ + 865 ADP + 1730 phosphate + 865 GDP + 28 tRNA(Val), cytoplasmic + 19 tRNA(Ile), cytoplasmic + 41 tRNA(Leu), cytoplasmic + 16 tRNA(Trp), cytoplasmic + 9 tRNA(Met), cytoplasmic + 7 tRNA(Cys), cytoplasmic + 11 tRNA(His), cytoplasmic + 26 tRNA(Tyr), cytoplasmic + 19 tRNA(Ala), cytoplasmic + 30 tRNA(Asn), cytoplasmic + 25 tRNA(Gln), cytoplasmic + 35 tRNA(Gly), cytoplasmic + 21 tRNA(Lys), cytoplasmic + 16 tRNA(Phe), cytoplasmic + 15 tRNA(Pro), cytoplasmic + 24 tRNA(Ser), cytoplasmic + 19 tRNA(Thr), cytoplasmic + 39 tRNA(Asp), cytoplasmic + KLMA 10234 peptide + 11 s_1583 + 21 s_1591  (cytoplasm)

2238. KLMA_10234 signal peptide recognition
   KLMA 10234 peptide -> KLMA 10234 translocate 1  (cytoplasm)

2239. KLMA_10234 signal peptide recognition
   KLMA 10234 translocate 1 -> KLMA 10234 translocate 2  (cytoplasm)

2240. Biding of KLMA_10234-SRPC-SRC to the translocator SEC61C SRCPC and SRC dissociation
   2 H2O + 2 GTP + KLMA 10234 translocate 2 -> H+ + 2 phosphate + 2 GDP + KLMA 10234 translocate 3  (cytoplasm)

2241. Biding of KLMA_10234-SRPC-SRC to the translocator SEC61C alternative SRCPC and SRC dissociation
   2 H2O + 2 GTP + KLMA 10234 translocate 2 -> H+ + 2 phosphate + 2 GDP + KLMA 10234 translocate 3  (cytoplasm)

2242. r_KLMA_10243_peptide_translation
   555 ATP + 1110 H2O + 555 GTP + 18 Val-tRNA(Val) + 14 Ile-tRNA(Ile) + 36 Leu-tRNA(Leu) + 2 Trp-tRNA(Trp) + 10 Met-tRNA(Met) + 8 Cys-tRNA(Cys) + 4 His-tRNA(His) + 11 Tyr-tRNA(Tyr) + 11 Ala-tRNA(Ala) + 9 Asn-tRNA(Asn) + 12 Gln-tRNA(Gln) + 16 Gly-tRNA(Gly) + 27 Lys-tRNA(Lys) + 11 Phe-tRNA(Phe) + 11 Pro-tRNA(Pro) + 13 Ser-tRNA(Ser) + 14 Thr-tRNA(Thr) + 17 Asp-tRNA(Asp) + 10 s_0428 + 23 s_0748 -> 1110 H+ + 555 ADP + 1110 phosphate + 555 GDP + 18 tRNA(Val), cytoplasmic + 14 tRNA(Ile), cytoplasmic + 36 tRNA(Leu), cytoplasmic + 2 tRNA(Trp), cytoplasmic + 10 tRNA(Met), cytoplasmic + 8 tRNA(Cys), cytoplasmic + 4 tRNA(His), cytoplasmic + 11 tRNA(Tyr), cytoplasmic + 11 tRNA(Ala), cytoplasmic + 9 tRNA(Asn), cytoplasmic + 12 tRNA(Gln), cytoplasmic + 16 tRNA(Gly), cytoplasmic + 27 tRNA(Lys), cytoplasmic + 11 tRNA(Phe), cytoplasmic + 11 tRNA(Pro), cytoplasmic + 13 tRNA(Ser), cytoplasmic + 14 tRNA(Thr), cytoplasmic + 17 tRNA(Asp), cytoplasmic + KLMA 10243 peptide + 10 s_1583 + 23 s_1591  (cytoplasm)

2243. KLMA_10243 folding into c
   KLMA 10243 peptide -> KLMA 10243 folding  (cytoplasm)

2244. r_1029_fwd_complex_formation
   KLMA 10243 folding -> r 1029 fwd complex  (cytoplasm)

2245. r_1029_rvs_complex_formation
   KLMA 10243 folding -> r 1029 rvs complex  (cytoplasm)

2246. r_1036_complex_formation
   KLMA 10243 folding -> r 1036 complex  (cytoplasm)

2247. KLMA_10243 Misfolding
   KLMA 10243 folding -> KLMA 10243 misfolding  (cytoplasm)

2248. KLMA_10243 Misfolding
   KLMA 10243 misfolding -> KLMA 10243 subunit  (cytoplasm)

2249. r_KLMA_10243_subunit_degradation
   358 ATP + 358 H2O + KLMA 10243 subunit -> 358 H+ + 358 ADP + 358 phosphate + 16 L-glycine + 13 L-serine + 23 L-glutamate + 12 L-glutamine + 17 L-aspartate + 11 L-alanine + 9 L-asparagine + 10 L-arginine + 14 L-threonine + 8 L-cysteine + 2 L-tryptophan + 10 L-methionine + 36 L-leucine + 18 L-valine + 14 L-isoleucine + 27 L-lysine + 11 L-proline + 4 L-histidine + 11 L-phenylalanine + 11 L-tyrosine  (cytoplasm)

2250. r_KLMA_10244_peptide_translation
   957 ATP + 1914 H2O + 957 GTP + 33 Val-tRNA(Val) + 26 Ile-tRNA(Ile) + 46 Leu-tRNA(Leu) + 17 Trp-tRNA(Trp) + 15 Met-tRNA(Met) + 3 Cys-tRNA(Cys) + 23 His-tRNA(His) + 23 Tyr-tRNA(Tyr) + 39 Ala-tRNA(Ala) + 24 Asn-tRNA(Asn) + 17 Gln-tRNA(Gln) + 32 Gly-tRNA(Gly) + 29 Lys-tRNA(Lys) + 22 Phe-tRNA(Phe) + 16 Pro-tRNA(Pro) + 28 Ser-tRNA(Ser) + 16 Thr-tRNA(Thr) + 27 Asp-tRNA(Asp) + 25 s_0428 + 17 s_0748 -> 1914 H+ + 957 ADP + 1914 phosphate + 957 GDP + 33 tRNA(Val), cytoplasmic + 26 tRNA(Ile), cytoplasmic + 46 tRNA(Leu), cytoplasmic + 17 tRNA(Trp), cytoplasmic + 15 tRNA(Met), cytoplasmic + 3 tRNA(Cys), cytoplasmic + 23 tRNA(His), cytoplasmic + 23 tRNA(Tyr), cytoplasmic + 39 tRNA(Ala), cytoplasmic + 24 tRNA(Asn), cytoplasmic + 17 tRNA(Gln), cytoplasmic + 32 tRNA(Gly), cytoplasmic + 29 tRNA(Lys), cytoplasmic + 22 tRNA(Phe), cytoplasmic + 16 tRNA(Pro), cytoplasmic + 28 tRNA(Ser), cytoplasmic + 16 tRNA(Thr), cytoplasmic + 27 tRNA(Asp), cytoplasmic + KLMA 10244 peptide + 25 s_1583 + 17 s_1591  (cytoplasm)

2251. KLMA_10244_Post_translation_PSTA_sec_RAC_complex
   KLMA 10244 peptide -> KLMA 10244 translocate 1  (cytoplasm)

2252. KLMA_10244_Post_translation_PSTA_sec_Ssa1_Ydj1_Snl1_complex
   ATP + H2O + KLMA 10244 translocate 1 -> H+ + ADP + phosphate + KLMA 10244 translocate 2  (cytoplasm)

2253. KLMA_10244_Post_translation_PSTA_sec_SEC61SEC63C_complex
   KLMA 10244 translocate 2 -> KLMA 10244 translocate 3  (cytoplasm)

2254. r_KLMA_10253_peptide_translation
   2353 ATP + 4706 H2O + 2353 GTP + 101 Val-tRNA(Val) + 72 Ile-tRNA(Ile) + 108 Leu-tRNA(Leu) + 8 Trp-tRNA(Trp) + 24 Met-tRNA(Met) + 11 Cys-tRNA(Cys) + 29 His-tRNA(His) + 33 Tyr-tRNA(Tyr) + 104 Ala-tRNA(Ala) + 40 Asn-tRNA(Asn) + 40 Gln-tRNA(Gln) + 93 Gly-tRNA(Gly) + 73 Lys-tRNA(Lys) + 44 Phe-tRNA(Phe) + 58 Pro-tRNA(Pro) + 67 Ser-tRNA(Ser) + 60 Thr-tRNA(Thr) + 81 Asp-tRNA(Asp) + 59 s_0428 + 71 s_0748 -> 4706 H+ + 2353 ADP + 4706 phosphate + 2353 GDP + 101 tRNA(Val), cytoplasmic + 72 tRNA(Ile), cytoplasmic + 108 tRNA(Leu), cytoplasmic + 8 tRNA(Trp), cytoplasmic + 24 tRNA(Met), cytoplasmic + 11 tRNA(Cys), cytoplasmic + 29 tRNA(His), cytoplasmic + 33 tRNA(Tyr), cytoplasmic + 104 tRNA(Ala), cytoplasmic + 40 tRNA(Asn), cytoplasmic + 40 tRNA(Gln), cytoplasmic + 93 tRNA(Gly), cytoplasmic + 73 tRNA(Lys), cytoplasmic + 44 tRNA(Phe), cytoplasmic + 58 tRNA(Pro), cytoplasmic + 67 tRNA(Ser), cytoplasmic + 60 tRNA(Thr), cytoplasmic + 81 tRNA(Asp), cytoplasmic + KLMA 10253 peptide + 59 s_1583 + 71 s_1591  (cytoplasm)

2255. KLMA_10253 folding into c
   KLMA 10253 peptide -> KLMA 10253 folding  (cytoplasm)

2256. r_0039_complex_formation
   KLMA 10253 folding -> r 0039 complex  (cytoplasm)

2257. KLMA_10253 Misfolding
   KLMA 10253 folding -> KLMA 10253 misfolding  (cytoplasm)

2258. KLMA_10253 Misfolding
   KLMA 10253 misfolding -> KLMA 10253 subunit  (cytoplasm)

2259. r_KLMA_10253_subunit_degradation
   1527 ATP + 1527 H2O + KLMA 10253 subunit -> 1527 H+ + 1527 ADP + 1527 phosphate + 93 L-glycine + 67 L-serine + 71 L-glutamate + 40 L-glutamine + 81 L-aspartate + 104 L-alanine + 40 L-asparagine + 59 L-arginine + 60 L-threonine + 11 L-cysteine + 8 L-tryptophan + 24 L-methionine + 108 L-leucine + 101 L-valine + 72 L-isoleucine + 73 L-lysine + 58 L-proline + 29 L-histidine + 44 L-phenylalanine + 33 L-tyrosine  (cytoplasm)

2260. r_KLMA_10257_peptide_translation
   1055 ATP + 2110 H2O + 1055 GTP + 29 Val-tRNA(Val) + 51 Ile-tRNA(Ile) + 62 Leu-tRNA(Leu) + 7 Trp-tRNA(Trp) + 15 Met-tRNA(Met) + 12 Cys-tRNA(Cys) + 13 His-tRNA(His) + 12 Tyr-tRNA(Tyr) + 22 Ala-tRNA(Ala) + 25 Asn-tRNA(Asn) + 16 Gln-tRNA(Gln) + 22 Gly-tRNA(Gly) + 26 Lys-tRNA(Lys) + 26 Phe-tRNA(Phe) + 12 Pro-tRNA(Pro) + 57 Ser-tRNA(Ser) + 37 Thr-tRNA(Thr) + 25 Asp-tRNA(Asp) + 21 s_0428 + 37 s_0748 -> 2110 H+ + 1055 ADP + 2110 phosphate + 1055 GDP + 29 tRNA(Val), cytoplasmic + 51 tRNA(Ile), cytoplasmic + 62 tRNA(Leu), cytoplasmic + 7 tRNA(Trp), cytoplasmic + 15 tRNA(Met), cytoplasmic + 12 tRNA(Cys), cytoplasmic + 13 tRNA(His), cytoplasmic + 12 tRNA(Tyr), cytoplasmic + 22 tRNA(Ala), cytoplasmic + 25 tRNA(Asn), cytoplasmic + 16 tRNA(Gln), cytoplasmic + 22 tRNA(Gly), cytoplasmic + 26 tRNA(Lys), cytoplasmic + 26 tRNA(Phe), cytoplasmic + 12 tRNA(Pro), cytoplasmic + 57 tRNA(Ser), cytoplasmic + 37 tRNA(Thr), cytoplasmic + 25 tRNA(Asp), cytoplasmic + KLMA 10257 peptide + 21 s_1583 + 37 s_1591  (cytoplasm)

2261. KLMA_10257 signal peptide recognition
   KLMA 10257 peptide -> KLMA 10257 translocate 1  (cytoplasm)

2262. KLMA_10257 signal peptide recognition
   KLMA 10257 translocate 1 -> KLMA 10257 translocate 2  (cytoplasm)

2263. Biding of KLMA_10257-SRPC-SRC to the translocator SEC61C SRCPC and SRC dissociation
   2 H2O + 2 GTP + KLMA 10257 translocate 2 -> H+ + 2 phosphate + 2 GDP + KLMA 10257 translocate 3  (cytoplasm)

2264. Biding of KLMA_10257-SRPC-SRC to the translocator SEC61C alternative SRCPC and SRC dissociation
   2 H2O + 2 GTP + KLMA 10257 translocate 2 -> H+ + 2 phosphate + 2 GDP + KLMA 10257 translocate 3  (cytoplasm)

2265. r_KLMA_10260_peptide_translation
   1307 ATP + 2614 H2O + 1307 GTP + 28 Val-tRNA(Val) + 36 Ile-tRNA(Ile) + 56 Leu-tRNA(Leu) + 12 Trp-tRNA(Trp) + 15 Met-tRNA(Met) + 9 Cys-tRNA(Cys) + 4 His-tRNA(His) + 19 Tyr-tRNA(Tyr) + 43 Ala-tRNA(Ala) + 52 Asn-tRNA(Asn) + 21 Gln-tRNA(Gln) + 50 Gly-tRNA(Gly) + 31 Lys-tRNA(Lys) + 35 Phe-tRNA(Phe) + 28 Pro-tRNA(Pro) + 77 Ser-tRNA(Ser) + 46 Thr-tRNA(Thr) + 48 Asp-tRNA(Asp) + 21 s_0428 + 22 s_0748 -> 2614 H+ + 1307 ADP + 2614 phosphate + 1307 GDP + 28 tRNA(Val), cytoplasmic + 36 tRNA(Ile), cytoplasmic + 56 tRNA(Leu), cytoplasmic + 12 tRNA(Trp), cytoplasmic + 15 tRNA(Met), cytoplasmic + 9 tRNA(Cys), cytoplasmic + 4 tRNA(His), cytoplasmic + 19 tRNA(Tyr), cytoplasmic + 43 tRNA(Ala), cytoplasmic + 52 tRNA(Asn), cytoplasmic + 21 tRNA(Gln), cytoplasmic + 50 tRNA(Gly), cytoplasmic + 31 tRNA(Lys), cytoplasmic + 35 tRNA(Phe), cytoplasmic + 28 tRNA(Pro), cytoplasmic + 77 tRNA(Ser), cytoplasmic + 46 tRNA(Thr), cytoplasmic + 48 tRNA(Asp), cytoplasmic + KLMA 10260 peptide + 21 s_1583 + 22 s_1591  (cytoplasm)

2266. KLMA_10260 signal peptide recognition
   KLMA 10260 peptide -> KLMA 10260 translocate 1  (cytoplasm)

2267. KLMA_10260 signal peptide recognition
   KLMA 10260 translocate 1 -> KLMA 10260 translocate 2  (cytoplasm)

2268. Biding of KLMA_10260-SRPC-SRC to the translocator SEC61C SRCPC and SRC dissociation
   2 H2O + 2 GTP + KLMA 10260 translocate 2 -> H+ + 2 phosphate + 2 GDP + KLMA 10260 translocate 3  (cytoplasm)

2269. Biding of KLMA_10260-SRPC-SRC to the translocator SEC61C alternative SRCPC and SRC dissociation
   2 H2O + 2 GTP + KLMA 10260 translocate 2 -> H+ + 2 phosphate + 2 GDP + KLMA 10260 translocate 3  (cytoplasm)

2270. r_KLMA_10279_peptide_translation
   1039 ATP + 2078 H2O + 1039 GTP + 40 Val-tRNA(Val) + 33 Ile-tRNA(Ile) + 50 Leu-tRNA(Leu) + 4 Trp-tRNA(Trp) + 8 Met-tRNA(Met) + Cys-tRNA(Cys) + 10 His-tRNA(His) + 19 Tyr-tRNA(Tyr) + 40 Ala-tRNA(Ala) + 26 Asn-tRNA(Asn) + 16 Gln-tRNA(Gln) + 34 Gly-tRNA(Gly) + 43 Lys-tRNA(Lys) + 25 Phe-tRNA(Phe) + 24 Pro-tRNA(Pro) + 34 Ser-tRNA(Ser) + 38 Thr-tRNA(Thr) + 22 Asp-tRNA(Asp) + 20 s_0428 + 32 s_0748 -> 2078 H+ + 1039 ADP + 2078 phosphate + 1039 GDP + 40 tRNA(Val), cytoplasmic + 33 tRNA(Ile), cytoplasmic + 50 tRNA(Leu), cytoplasmic + 4 tRNA(Trp), cytoplasmic + 8 tRNA(Met), cytoplasmic + tRNA(Cys), cytoplasmic + 10 tRNA(His), cytoplasmic + 19 tRNA(Tyr), cytoplasmic + 40 tRNA(Ala), cytoplasmic + 26 tRNA(Asn), cytoplasmic + 16 tRNA(Gln), cytoplasmic + 34 tRNA(Gly), cytoplasmic + 43 tRNA(Lys), cytoplasmic + 25 tRNA(Phe), cytoplasmic + 24 tRNA(Pro), cytoplasmic + 34 tRNA(Ser), cytoplasmic + 38 tRNA(Thr), cytoplasmic + 22 tRNA(Asp), cytoplasmic + KLMA 10279 peptide + 20 s_1583 + 32 s_1591  (cytoplasm)

2271. r_KLMA_10289_peptide_translation
   1013 ATP + 2026 H2O + 1013 GTP + 36 Val-tRNA(Val) + 50 Ile-tRNA(Ile) + 75 Leu-tRNA(Leu) + 16 Trp-tRNA(Trp) + 8 Met-tRNA(Met) + 6 Cys-tRNA(Cys) + 18 His-tRNA(His) + 23 Tyr-tRNA(Tyr) + 19 Ala-tRNA(Ala) + 28 Asn-tRNA(Asn) + 13 Gln-tRNA(Gln) + 18 Gly-tRNA(Gly) + 19 Lys-tRNA(Lys) + 34 Phe-tRNA(Phe) + 25 Pro-tRNA(Pro) + 39 Ser-tRNA(Ser) + 31 Thr-tRNA(Thr) + 14 Asp-tRNA(Asp) + 12 s_0428 + 22 s_0748 -> 2026 H+ + 1013 ADP + 2026 phosphate + 1013 GDP + 36 tRNA(Val), cytoplasmic + 50 tRNA(Ile), cytoplasmic + 75 tRNA(Leu), cytoplasmic + 16 tRNA(Trp), cytoplasmic + 8 tRNA(Met), cytoplasmic + 6 tRNA(Cys), cytoplasmic + 18 tRNA(His), cytoplasmic + 23 tRNA(Tyr), cytoplasmic + 19 tRNA(Ala), cytoplasmic + 28 tRNA(Asn), cytoplasmic + 13 tRNA(Gln), cytoplasmic + 18 tRNA(Gly), cytoplasmic + 19 tRNA(Lys), cytoplasmic + 34 tRNA(Phe), cytoplasmic + 25 tRNA(Pro), cytoplasmic + 39 tRNA(Ser), cytoplasmic + 31 tRNA(Thr), cytoplasmic + 14 tRNA(Asp), cytoplasmic + KLMA 10289 peptide + 12 s_1583 + 22 s_1591  (cytoplasm)

2272. KLMA_10289 signal peptide recognition
   KLMA 10289 peptide -> KLMA 10289 translocate 1  (cytoplasm)

2273. KLMA_10289 signal peptide recognition
   KLMA 10289 translocate 1 -> KLMA 10289 translocate 2  (cytoplasm)

2274. Biding of KLMA_10289-SRPC-SRC to the translocator SEC61C SRCPC and SRC dissociation
   2 H2O + 2 GTP + KLMA 10289 translocate 2 -> H+ + 2 phosphate + 2 GDP + KLMA 10289 translocate 3  (cytoplasm)

2275. Biding of KLMA_10289-SRPC-SRC to the translocator SEC61C alternative SRCPC and SRC dissociation
   2 H2O + 2 GTP + KLMA 10289 translocate 2 -> H+ + 2 phosphate + 2 GDP + KLMA 10289 translocate 3  (cytoplasm)

2276. r_KLMA_10294_peptide_translation
   433 ATP + 866 H2O + 433 GTP + 15 Val-tRNA(Val) + 19 Ile-tRNA(Ile) + 17 Leu-tRNA(Leu) + 3 Trp-tRNA(Trp) + 5 Met-tRNA(Met) + 2 Cys-tRNA(Cys) + 4 His-tRNA(His) + 9 Tyr-tRNA(Tyr) + 13 Ala-tRNA(Ala) + 7 Asn-tRNA(Asn) + 11 Gln-tRNA(Gln) + 12 Gly-tRNA(Gly) + 18 Lys-tRNA(Lys) + 8 Phe-tRNA(Phe) + 9 Pro-tRNA(Pro) + 7 Ser-tRNA(Ser) + 12 Thr-tRNA(Thr) + 17 Asp-tRNA(Asp) + 10 s_0428 + 18 s_0748 -> 866 H+ + 433 ADP + 866 phosphate + 433 GDP + 15 tRNA(Val), cytoplasmic + 19 tRNA(Ile), cytoplasmic + 17 tRNA(Leu), cytoplasmic + 3 tRNA(Trp), cytoplasmic + 5 tRNA(Met), cytoplasmic + 2 tRNA(Cys), cytoplasmic + 4 tRNA(His), cytoplasmic + 9 tRNA(Tyr), cytoplasmic + 13 tRNA(Ala), cytoplasmic + 7 tRNA(Asn), cytoplasmic + 11 tRNA(Gln), cytoplasmic + 12 tRNA(Gly), cytoplasmic + 18 tRNA(Lys), cytoplasmic + 8 tRNA(Phe), cytoplasmic + 9 tRNA(Pro), cytoplasmic + 7 tRNA(Ser), cytoplasmic + 12 tRNA(Thr), cytoplasmic + 17 tRNA(Asp), cytoplasmic + KLMA 10294 peptide + 10 s_1583 + 18 s_1591  (cytoplasm)

2277. KLMA_10294 folding into c
   KLMA 10294 peptide -> KLMA 10294 folding  (cytoplasm)

2278. r_0450_2_complex_formation
   KLMA 10294 folding -> r 0450 2 complex  (cytoplasm)

2279. r_0472_1_complex_formation
   KLMA 10294 folding -> r 0472 1 complex  (cytoplasm)

2280. r_0475_2_complex_formation
   KLMA 10294 folding -> r 0475 2 complex  (cytoplasm)

2281. r_0493_1_complex_formation
   KLMA 10294 folding -> r 0493 1 complex  (cytoplasm)

2282. KLMA_10294 Misfolding
   KLMA 10294 folding -> KLMA 10294 misfolding  (cytoplasm)

2283. KLMA_10294 Misfolding
   KLMA 10294 misfolding -> KLMA 10294 subunit  (cytoplasm)

2284. r_KLMA_10294_subunit_degradation
   279 ATP + 279 H2O + KLMA 10294 subunit -> 279 H+ + 279 ADP + 279 phosphate + 12 L-glycine + 7 L-serine + 18 L-glutamate + 11 L-glutamine + 17 L-aspartate + 13 L-alanine + 7 L-asparagine + 10 L-arginine + 12 L-threonine + 2 L-cysteine + 3 L-tryptophan + 5 L-methionine + 17 L-leucine + 15 L-valine + 19 L-isoleucine + 18 L-lysine + 9 L-proline + 4 L-histidine + 8 L-phenylalanine + 9 L-tyrosine  (cytoplasm)

2285. r_KLMA_10295_peptide_translation
   951 ATP + 1902 H2O + 951 GTP + 43 Val-tRNA(Val) + 44 Ile-tRNA(Ile) + 54 Leu-tRNA(Leu) + 11 Trp-tRNA(Trp) + 13 Met-tRNA(Met) + 12 Cys-tRNA(Cys) + 4 His-tRNA(His) + 26 Tyr-tRNA(Tyr) + 30 Ala-tRNA(Ala) + 13 Asn-tRNA(Asn) + 11 Gln-tRNA(Gln) + 44 Gly-tRNA(Gly) + 29 Lys-tRNA(Lys) + 21 Phe-tRNA(Phe) + 14 Pro-tRNA(Pro) + 43 Ser-tRNA(Ser) + 20 Thr-tRNA(Thr) + 14 Asp-tRNA(Asp) + 12 s_0428 + 17 s_0748 -> 1902 H+ + 951 ADP + 1902 phosphate + 951 GDP + 43 tRNA(Val), cytoplasmic + 44 tRNA(Ile), cytoplasmic + 54 tRNA(Leu), cytoplasmic + 11 tRNA(Trp), cytoplasmic + 13 tRNA(Met), cytoplasmic + 12 tRNA(Cys), cytoplasmic + 4 tRNA(His), cytoplasmic + 26 tRNA(Tyr), cytoplasmic + 30 tRNA(Ala), cytoplasmic + 13 tRNA(Asn), cytoplasmic + 11 tRNA(Gln), cytoplasmic + 44 tRNA(Gly), cytoplasmic + 29 tRNA(Lys), cytoplasmic + 21 tRNA(Phe), cytoplasmic + 14 tRNA(Pro), cytoplasmic + 43 tRNA(Ser), cytoplasmic + 20 tRNA(Thr), cytoplasmic + 14 tRNA(Asp), cytoplasmic + KLMA 10295 peptide + 12 s_1583 + 17 s_1591  (cytoplasm)

2286. KLMA_10295 signal peptide recognition
   KLMA 10295 peptide -> KLMA 10295 translocate 1  (cytoplasm)

2287. KLMA_10295 signal peptide recognition
   KLMA 10295 translocate 1 -> KLMA 10295 translocate 2  (cytoplasm)

2288. Biding of KLMA_10295-SRPC-SRC to the translocator SEC61C SRCPC and SRC dissociation
   2 H2O + 2 GTP + KLMA 10295 translocate 2 -> H+ + 2 phosphate + 2 GDP + KLMA 10295 translocate 3  (cytoplasm)

2289. Biding of KLMA_10295-SRPC-SRC to the translocator SEC61C alternative SRCPC and SRC dissociation
   2 H2O + 2 GTP + KLMA 10295 translocate 2 -> H+ + 2 phosphate + 2 GDP + KLMA 10295 translocate 3  (cytoplasm)

2290. r_KLMA_10297_peptide_translation
   679 ATP + 1358 H2O + 679 GTP + 24 Val-tRNA(Val) + 19 Ile-tRNA(Ile) + 36 Leu-tRNA(Leu) + 4 Trp-tRNA(Trp) + 7 Met-tRNA(Met) + 5 Cys-tRNA(Cys) + 9 His-tRNA(His) + 12 Tyr-tRNA(Tyr) + 20 Ala-tRNA(Ala) + 16 Asn-tRNA(Asn) + 8 Gln-tRNA(Gln) + 23 Gly-tRNA(Gly) + 19 Lys-tRNA(Lys) + 19 Phe-tRNA(Phe) + 17 Pro-tRNA(Pro) + 25 Ser-tRNA(Ser) + 22 Thr-tRNA(Thr) + 30 Asp-tRNA(Asp) + 6 s_0428 + 18 s_0748 -> 1358 H+ + 679 ADP + 1358 phosphate + 679 GDP + 24 tRNA(Val), cytoplasmic + 19 tRNA(Ile), cytoplasmic + 36 tRNA(Leu), cytoplasmic + 4 tRNA(Trp), cytoplasmic + 7 tRNA(Met), cytoplasmic + 5 tRNA(Cys), cytoplasmic + 9 tRNA(His), cytoplasmic + 12 tRNA(Tyr), cytoplasmic + 20 tRNA(Ala), cytoplasmic + 16 tRNA(Asn), cytoplasmic + 8 tRNA(Gln), cytoplasmic + 23 tRNA(Gly), cytoplasmic + 19 tRNA(Lys), cytoplasmic + 19 tRNA(Phe), cytoplasmic + 17 tRNA(Pro), cytoplasmic + 25 tRNA(Ser), cytoplasmic + 22 tRNA(Thr), cytoplasmic + 30 tRNA(Asp), cytoplasmic + KLMA 10297 peptide + 6 s_1583 + 18 s_1591  (cytoplasm)

2291. KLMA_10297 folding into c
   KLMA 10297 peptide -> KLMA 10297 folding  (cytoplasm)

2292. r_0545_complex_formation
   KLMA 10297 folding -> r 0545 complex  (cytoplasm)

2293. r_0959_complex_formation
   KLMA 10297 folding -> r 0959 complex  (cytoplasm)

2294. r_0969_complex_formation
   KLMA 10297 folding -> r 0969 complex  (cytoplasm)

2295. KLMA_10297 Misfolding
   KLMA 10297 folding -> KLMA 10297 misfolding  (cytoplasm)

2296. KLMA_10297 Misfolding
   KLMA 10297 misfolding -> KLMA 10297 subunit  (cytoplasm)

2297. r_KLMA_10297_subunit_degradation
   439 ATP + 439 H2O + KLMA 10297 subunit -> 439 H+ + 439 ADP + 439 phosphate + 23 L-glycine + 25 L-serine + 18 L-glutamate + 8 L-glutamine + 30 L-aspartate + 20 L-alanine + 16 L-asparagine + 6 L-arginine + 22 L-threonine + 5 L-cysteine + 4 L-tryptophan + 7 L-methionine + 36 L-leucine + 24 L-valine + 19 L-isoleucine + 19 L-lysine + 17 L-proline + 9 L-histidine + 19 L-phenylalanine + 12 L-tyrosine  (cytoplasm)

2298. r_KLMA_10298_peptide_translation
   1031 ATP + 2062 H2O + 1031 GTP + 27 Val-tRNA(Val) + 44 Ile-tRNA(Ile) + 62 Leu-tRNA(Leu) + 9 Trp-tRNA(Trp) + 14 Met-tRNA(Met) + 7 Cys-tRNA(Cys) + 7 His-tRNA(His) + 22 Tyr-tRNA(Tyr) + 24 Ala-tRNA(Ala) + 30 Asn-tRNA(Asn) + 21 Gln-tRNA(Gln) + 28 Gly-tRNA(Gly) + 41 Lys-tRNA(Lys) + 22 Phe-tRNA(Phe) + 24 Pro-tRNA(Pro) + 30 Ser-tRNA(Ser) + 29 Thr-tRNA(Thr) + 23 Asp-tRNA(Asp) + 21 s_0428 + 30 s_0748 -> 2062 H+ + 1031 ADP + 2062 phosphate + 1031 GDP + 27 tRNA(Val), cytoplasmic + 44 tRNA(Ile), cytoplasmic + 62 tRNA(Leu), cytoplasmic + 9 tRNA(Trp), cytoplasmic + 14 tRNA(Met), cytoplasmic + 7 tRNA(Cys), cytoplasmic + 7 tRNA(His), cytoplasmic + 22 tRNA(Tyr), cytoplasmic + 24 tRNA(Ala), cytoplasmic + 30 tRNA(Asn), cytoplasmic + 21 tRNA(Gln), cytoplasmic + 28 tRNA(Gly), cytoplasmic + 41 tRNA(Lys), cytoplasmic + 22 tRNA(Phe), cytoplasmic + 24 tRNA(Pro), cytoplasmic + 30 tRNA(Ser), cytoplasmic + 29 tRNA(Thr), cytoplasmic + 23 tRNA(Asp), cytoplasmic + KLMA 10298 peptide + 21 s_1583 + 30 s_1591  (cytoplasm)

2299. KLMA_10298 signal peptide recognition
   KLMA 10298 peptide -> KLMA 10298 translocate 1  (cytoplasm)

2300. KLMA_10298 signal peptide recognition
   KLMA 10298 translocate 1 -> KLMA 10298 translocate 2  (cytoplasm)

2301. Biding of KLMA_10298-SRPC-SRC to the translocator SEC61C SRCPC and SRC dissociation
   2 H2O + 2 GTP + KLMA 10298 translocate 2 -> H+ + 2 phosphate + 2 GDP + KLMA 10298 translocate 3  (cytoplasm)

2302. Biding of KLMA_10298-SRPC-SRC to the translocator SEC61C alternative SRCPC and SRC dissociation
   2 H2O + 2 GTP + KLMA 10298 translocate 2 -> H+ + 2 phosphate + 2 GDP + KLMA 10298 translocate 3  (cytoplasm)

2303. r_KLMA_10305_peptide_translation
   463 ATP + 926 H2O + 463 GTP + 15 Val-tRNA(Val) + 17 Ile-tRNA(Ile) + 19 Leu-tRNA(Leu) + 6 Met-tRNA(Met) + 3 Cys-tRNA(Cys) + 8 His-tRNA(His) + 7 Tyr-tRNA(Tyr) + 14 Ala-tRNA(Ala) + 16 Asn-tRNA(Asn) + 12 Gln-tRNA(Gln) + 14 Gly-tRNA(Gly) + 12 Lys-tRNA(Lys) + 10 Phe-tRNA(Phe) + 2 Pro-tRNA(Pro) + 13 Ser-tRNA(Ser) + 12 Thr-tRNA(Thr) + 20 Asp-tRNA(Asp) + 17 s_0428 + 14 s_0748 -> 926 H+ + 463 ADP + 926 phosphate + 463 GDP + 15 tRNA(Val), cytoplasmic + 17 tRNA(Ile), cytoplasmic + 19 tRNA(Leu), cytoplasmic + 6 tRNA(Met), cytoplasmic + 3 tRNA(Cys), cytoplasmic + 8 tRNA(His), cytoplasmic + 7 tRNA(Tyr), cytoplasmic + 14 tRNA(Ala), cytoplasmic + 16 tRNA(Asn), cytoplasmic + 12 tRNA(Gln), cytoplasmic + 14 tRNA(Gly), cytoplasmic + 12 tRNA(Lys), cytoplasmic + 10 tRNA(Phe), cytoplasmic + 2 tRNA(Pro), cytoplasmic + 13 tRNA(Ser), cytoplasmic + 12 tRNA(Thr), cytoplasmic + 20 tRNA(Asp), cytoplasmic + KLMA 10305 peptide + 17 s_1583 + 14 s_1591  (cytoplasm)

2304. KLMA_10305 folding into c
   KLMA 10305 peptide -> KLMA 10305 folding  (cytoplasm)

2305. r_0024_4_fwd_complex_formation
   KLMA 10305 folding -> r 0024 4 fwd complex  (cytoplasm)

2306. r_0024_4_rvs_complex_formation
   KLMA 10305 folding -> r 0024 4 rvs complex  (cytoplasm)

2307. KLMA_10305 Misfolding
   KLMA 10305 folding -> KLMA 10305 misfolding  (cytoplasm)

2308. KLMA_10305 Misfolding
   KLMA 10305 misfolding -> KLMA 10305 subunit  (cytoplasm)

2309. r_KLMA_10305_subunit_degradation
   299 ATP + 299 H2O + KLMA 10305 subunit -> 299 H+ + 299 ADP + 299 phosphate + 14 L-glycine + 13 L-serine + 14 L-glutamate + 12 L-glutamine + 20 L-aspartate + 14 L-alanine + 16 L-asparagine + 17 L-arginine + 12 L-threonine + 3 L-cysteine + 6 L-methionine + 19 L-leucine + 15 L-valine + 17 L-isoleucine + 12 L-lysine + 2 L-proline + 8 L-histidine + 10 L-phenylalanine + 7 L-tyrosine  (cytoplasm)

2310. r_KLMA_10311_peptide_translation
   1027 ATP + 2054 H2O + 1027 GTP + 38 Val-tRNA(Val) + 47 Ile-tRNA(Ile) + 70 Leu-tRNA(Leu) + 3 Trp-tRNA(Trp) + 10 Met-tRNA(Met) + 12 Cys-tRNA(Cys) + 8 His-tRNA(His) + 25 Tyr-tRNA(Tyr) + 29 Ala-tRNA(Ala) + 15 Asn-tRNA(Asn) + 14 Gln-tRNA(Gln) + 37 Gly-tRNA(Gly) + 22 Lys-tRNA(Lys) + 38 Phe-tRNA(Phe) + 22 Pro-tRNA(Pro) + 37 Ser-tRNA(Ser) + 34 Thr-tRNA(Thr) + 18 Asp-tRNA(Asp) + 14 s_0428 + 20 s_0748 -> 2054 H+ + 1027 ADP + 2054 phosphate + 1027 GDP + 38 tRNA(Val), cytoplasmic + 47 tRNA(Ile), cytoplasmic + 70 tRNA(Leu), cytoplasmic + 3 tRNA(Trp), cytoplasmic + 10 tRNA(Met), cytoplasmic + 12 tRNA(Cys), cytoplasmic + 8 tRNA(His), cytoplasmic + 25 tRNA(Tyr), cytoplasmic + 29 tRNA(Ala), cytoplasmic + 15 tRNA(Asn), cytoplasmic + 14 tRNA(Gln), cytoplasmic + 37 tRNA(Gly), cytoplasmic + 22 tRNA(Lys), cytoplasmic + 38 tRNA(Phe), cytoplasmic + 22 tRNA(Pro), cytoplasmic + 37 tRNA(Ser), cytoplasmic + 34 tRNA(Thr), cytoplasmic + 18 tRNA(Asp), cytoplasmic + KLMA 10311 peptide + 14 s_1583 + 20 s_1591  (cytoplasm)

2311. KLMA_10311 signal peptide recognition
   KLMA 10311 peptide -> KLMA 10311 translocate 1  (cytoplasm)

2312. KLMA_10311 signal peptide recognition
   KLMA 10311 translocate 1 -> KLMA 10311 translocate 2  (cytoplasm)

2313. Biding of KLMA_10311-SRPC-SRC to the translocator SEC61C SRCPC and SRC dissociation
   2 H2O + 2 GTP + KLMA 10311 translocate 2 -> H+ + 2 phosphate + 2 GDP + KLMA 10311 translocate 3  (cytoplasm)

2314. Biding of KLMA_10311-SRPC-SRC to the translocator SEC61C alternative SRCPC and SRC dissociation
   2 H2O + 2 GTP + KLMA 10311 translocate 2 -> H+ + 2 phosphate + 2 GDP + KLMA 10311 translocate 3  (cytoplasm)

2315. r_KLMA_10313_peptide_translation
   901 ATP + 1802 H2O + 901 GTP + 26 Val-tRNA(Val) + 38 Ile-tRNA(Ile) + 47 Leu-tRNA(Leu) + 4 Trp-tRNA(Trp) + 7 Met-tRNA(Met) + 5 Cys-tRNA(Cys) + 11 His-tRNA(His) + 17 Tyr-tRNA(Tyr) + 31 Ala-tRNA(Ala) + 26 Asn-tRNA(Asn) + 15 Gln-tRNA(Gln) + 26 Gly-tRNA(Gly) + 25 Lys-tRNA(Lys) + 14 Phe-tRNA(Phe) + 18 Pro-tRNA(Pro) + 40 Ser-tRNA(Ser) + 28 Thr-tRNA(Thr) + 22 Asp-tRNA(Asp) + 17 s_0428 + 33 s_0748 -> 1802 H+ + 901 ADP + 1802 phosphate + 901 GDP + 26 tRNA(Val), cytoplasmic + 38 tRNA(Ile), cytoplasmic + 47 tRNA(Leu), cytoplasmic + 4 tRNA(Trp), cytoplasmic + 7 tRNA(Met), cytoplasmic + 5 tRNA(Cys), cytoplasmic + 11 tRNA(His), cytoplasmic + 17 tRNA(Tyr), cytoplasmic + 31 tRNA(Ala), cytoplasmic + 26 tRNA(Asn), cytoplasmic + 15 tRNA(Gln), cytoplasmic + 26 tRNA(Gly), cytoplasmic + 25 tRNA(Lys), cytoplasmic + 14 tRNA(Phe), cytoplasmic + 18 tRNA(Pro), cytoplasmic + 40 tRNA(Ser), cytoplasmic + 28 tRNA(Thr), cytoplasmic + 22 tRNA(Asp), cytoplasmic + KLMA 10313 peptide + 17 s_1583 + 33 s_1591  (cytoplasm)

2316. KLMA_10313 folding into c
   KLMA 10313 peptide -> KLMA 10313 folding  (cytoplasm)

2317. r_1061_complex_formation
   KLMA 10313 folding -> r 1061 complex  (cytoplasm)

2318. KLMA_10313 Misfolding
   KLMA 10313 folding -> KLMA 10313 misfolding  (cytoplasm)

2319. KLMA_10313 Misfolding
   KLMA 10313 misfolding -> KLMA 10313 subunit  (cytoplasm)

2320. r_KLMA_10313_subunit_degradation
   583 ATP + 583 H2O + KLMA 10313 subunit -> 583 H+ + 583 ADP + 583 phosphate + 26 L-glycine + 40 L-serine + 33 L-glutamate + 15 L-glutamine + 22 L-aspartate + 31 L-alanine + 26 L-asparagine + 17 L-arginine + 28 L-threonine + 5 L-cysteine + 4 L-tryptophan + 7 L-methionine + 47 L-leucine + 26 L-valine + 38 L-isoleucine + 25 L-lysine + 18 L-proline + 11 L-histidine + 14 L-phenylalanine + 17 L-tyrosine  (cytoplasm)

2321. r_KLMA_10316_peptide_translation
   525 ATP + 1050 H2O + 525 GTP + 15 Val-tRNA(Val) + 23 Ile-tRNA(Ile) + 26 Leu-tRNA(Leu) + Trp-tRNA(Trp) + 4 Met-tRNA(Met) + Cys-tRNA(Cys) + 5 His-tRNA(His) + 11 Tyr-tRNA(Tyr) + 7 Ala-tRNA(Ala) + 17 Asn-tRNA(Asn) + 5 Gln-tRNA(Gln) + 15 Gly-tRNA(Gly) + 23 Lys-tRNA(Lys) + 15 Phe-tRNA(Phe) + 14 Pro-tRNA(Pro) + 15 Ser-tRNA(Ser) + 22 Thr-tRNA(Thr) + 11 Asp-tRNA(Asp) + 10 s_0428 + 22 s_0748 -> 1050 H+ + 525 ADP + 1050 phosphate + 525 GDP + 15 tRNA(Val), cytoplasmic + 23 tRNA(Ile), cytoplasmic + 26 tRNA(Leu), cytoplasmic + tRNA(Trp), cytoplasmic + 4 tRNA(Met), cytoplasmic + tRNA(Cys), cytoplasmic + 5 tRNA(His), cytoplasmic + 11 tRNA(Tyr), cytoplasmic + 7 tRNA(Ala), cytoplasmic + 17 tRNA(Asn), cytoplasmic + 5 tRNA(Gln), cytoplasmic + 15 tRNA(Gly), cytoplasmic + 23 tRNA(Lys), cytoplasmic + 15 tRNA(Phe), cytoplasmic + 14 tRNA(Pro), cytoplasmic + 15 tRNA(Ser), cytoplasmic + 22 tRNA(Thr), cytoplasmic + 11 tRNA(Asp), cytoplasmic + KLMA 10316 peptide + 10 s_1583 + 22 s_1591  (cytoplasm)

2322. KLMA_10316 folding into c
   KLMA 10316 peptide -> KLMA 10316 folding  (cytoplasm)

2323. r_1030_fwd_complex_formation
   KLMA 10316 folding -> r 1030 fwd complex  (cytoplasm)

2324. r_1030_rvs_complex_formation
   KLMA 10316 folding -> r 1030 rvs complex  (cytoplasm)

2325. KLMA_10316 Misfolding
   KLMA 10316 folding -> KLMA 10316 misfolding  (cytoplasm)

2326. KLMA_10316 Misfolding
   KLMA 10316 misfolding -> KLMA 10316 subunit  (cytoplasm)

2327. r_KLMA_10316_subunit_degradation
   339 ATP + 339 H2O + KLMA 10316 subunit -> 339 H+ + 339 ADP + 339 phosphate + 15 L-glycine + 15 L-serine + 22 L-glutamate + 5 L-glutamine + 11 L-aspartate + 7 L-alanine + 17 L-asparagine + 10 L-arginine + 22 L-threonine + L-cysteine + L-tryptophan + 4 L-methionine + 26 L-leucine + 15 L-valine + 23 L-isoleucine + 23 L-lysine + 14 L-proline + 5 L-histidine + 15 L-phenylalanine + 11 L-tyrosine  (cytoplasm)

2328. r_KLMA_10317_peptide_translation
   1051 ATP + 2102 H2O + 1051 GTP + 46 Val-tRNA(Val) + 40 Ile-tRNA(Ile) + 45 Leu-tRNA(Leu) + 7 Trp-tRNA(Trp) + 10 Met-tRNA(Met) + 6 Cys-tRNA(Cys) + 16 His-tRNA(His) + 13 Tyr-tRNA(Tyr) + 35 Ala-tRNA(Ala) + 20 Asn-tRNA(Asn) + 15 Gln-tRNA(Gln) + 40 Gly-tRNA(Gly) + 34 Lys-tRNA(Lys) + 23 Phe-tRNA(Phe) + 26 Pro-tRNA(Pro) + 24 Ser-tRNA(Ser) + 31 Thr-tRNA(Thr) + 30 Asp-tRNA(Asp) + 24 s_0428 + 40 s_0748 -> 2102 H+ + 1051 ADP + 2102 phosphate + 1051 GDP + 46 tRNA(Val), cytoplasmic + 40 tRNA(Ile), cytoplasmic + 45 tRNA(Leu), cytoplasmic + 7 tRNA(Trp), cytoplasmic + 10 tRNA(Met), cytoplasmic + 6 tRNA(Cys), cytoplasmic + 16 tRNA(His), cytoplasmic + 13 tRNA(Tyr), cytoplasmic + 35 tRNA(Ala), cytoplasmic + 20 tRNA(Asn), cytoplasmic + 15 tRNA(Gln), cytoplasmic + 40 tRNA(Gly), cytoplasmic + 34 tRNA(Lys), cytoplasmic + 23 tRNA(Phe), cytoplasmic + 26 tRNA(Pro), cytoplasmic + 24 tRNA(Ser), cytoplasmic + 31 tRNA(Thr), cytoplasmic + 30 tRNA(Asp), cytoplasmic + KLMA 10317 peptide + 24 s_1583 + 40 s_1591  (cytoplasm)

2329. KLMA_10317 folding into c
   KLMA 10317 peptide -> KLMA 10317 folding  (cytoplasm)

2330. r_0476_complex_formation
   KLMA 10317 folding -> r 0476 complex  (cytoplasm)

2331. r_0477_complex_formation
   KLMA 10317 folding -> r 0477 complex  (cytoplasm)

2332. KLMA_10317 Misfolding
   KLMA 10317 folding -> KLMA 10317 misfolding  (cytoplasm)

2333. KLMA_10317 Misfolding
   KLMA 10317 misfolding -> KLMA 10317 subunit  (cytoplasm)

2334. r_KLMA_10317_subunit_degradation
   681 ATP + 681 H2O + KLMA 10317 subunit -> 681 H+ + 681 ADP + 681 phosphate + 40 L-glycine + 24 L-serine + 40 L-glutamate + 15 L-glutamine + 30 L-aspartate + 35 L-alanine + 20 L-asparagine + 24 L-arginine + 31 L-threonine + 6 L-cysteine + 7 L-tryptophan + 10 L-methionine + 45 L-leucine + 46 L-valine + 40 L-isoleucine + 34 L-lysine + 26 L-proline + 16 L-histidine + 23 L-phenylalanine + 13 L-tyrosine  (cytoplasm)

2335. r_KLMA_10331_peptide_translation
   601 ATP + 1202 H2O + 601 GTP + 18 Val-tRNA(Val) + 18 Ile-tRNA(Ile) + 29 Leu-tRNA(Leu) + 4 Trp-tRNA(Trp) + 6 Met-tRNA(Met) + 4 Cys-tRNA(Cys) + 10 His-tRNA(His) + 7 Tyr-tRNA(Tyr) + 26 Ala-tRNA(Ala) + 13 Asn-tRNA(Asn) + 11 Gln-tRNA(Gln) + 15 Gly-tRNA(Gly) + 22 Lys-tRNA(Lys) + 11 Phe-tRNA(Phe) + 19 Pro-tRNA(Pro) + 19 Ser-tRNA(Ser) + 18 Thr-tRNA(Thr) + 16 Asp-tRNA(Asp) + 11 s_0428 + 23 s_0748 -> 1202 H+ + 601 ADP + 1202 phosphate + 601 GDP + 18 tRNA(Val), cytoplasmic + 18 tRNA(Ile), cytoplasmic + 29 tRNA(Leu), cytoplasmic + 4 tRNA(Trp), cytoplasmic + 6 tRNA(Met), cytoplasmic + 4 tRNA(Cys), cytoplasmic + 10 tRNA(His), cytoplasmic + 7 tRNA(Tyr), cytoplasmic + 26 tRNA(Ala), cytoplasmic + 13 tRNA(Asn), cytoplasmic + 11 tRNA(Gln), cytoplasmic + 15 tRNA(Gly), cytoplasmic + 22 tRNA(Lys), cytoplasmic + 11 tRNA(Phe), cytoplasmic + 19 tRNA(Pro), cytoplasmic + 19 tRNA(Ser), cytoplasmic + 18 tRNA(Thr), cytoplasmic + 16 tRNA(Asp), cytoplasmic + KLMA 10331 peptide + 11 s_1583 + 23 s_1591  (cytoplasm)

2336. KLMA_10331 folding into c
   KLMA 10331 peptide -> KLMA 10331 folding  (cytoplasm)

2337. r_0056_2_complex_formation
   KLMA 10331 folding -> r 0056 2 complex  (cytoplasm)

2338. r_0067_2_complex_formation
   KLMA 10331 folding -> r 0067 2 complex  (cytoplasm)

2339. KLMA_10331 Misfolding
   KLMA 10331 folding -> KLMA 10331 misfolding  (cytoplasm)

2340. KLMA_10331 Misfolding
   KLMA 10331 misfolding -> KLMA 10331 subunit  (cytoplasm)

2341. r_KLMA_10331_subunit_degradation
   388 ATP + 388 H2O + KLMA 10331 subunit -> 388 H+ + 388 ADP + 388 phosphate + 15 L-glycine + 19 L-serine + 23 L-glutamate + 11 L-glutamine + 16 L-aspartate + 26 L-alanine + 13 L-asparagine + 11 L-arginine + 18 L-threonine + 4 L-cysteine + 4 L-tryptophan + 6 L-methionine + 29 L-leucine + 18 L-valine + 18 L-isoleucine + 22 L-lysine + 19 L-proline + 10 L-histidine + 11 L-phenylalanine + 7 L-tyrosine  (cytoplasm)

2342. r_KLMA_10336_peptide_translation
   851 ATP + 1702 H2O + 851 GTP + 34 Val-tRNA(Val) + 28 Ile-tRNA(Ile) + 36 Leu-tRNA(Leu) + Trp-tRNA(Trp) + 11 Met-tRNA(Met) + 6 Cys-tRNA(Cys) + 5 His-tRNA(His) + 11 Tyr-tRNA(Tyr) + 45 Ala-tRNA(Ala) + 18 Asn-tRNA(Asn) + 20 Gln-tRNA(Gln) + 36 Gly-tRNA(Gly) + 36 Lys-tRNA(Lys) + 14 Phe-tRNA(Phe) + 9 Pro-tRNA(Pro) + 28 Ser-tRNA(Ser) + 19 Thr-tRNA(Thr) + 26 Asp-tRNA(Asp) + 14 s_0428 + 28 s_0748 -> 1702 H+ + 851 ADP + 1702 phosphate + 851 GDP + 34 tRNA(Val), cytoplasmic + 28 tRNA(Ile), cytoplasmic + 36 tRNA(Leu), cytoplasmic + tRNA(Trp), cytoplasmic + 11 tRNA(Met), cytoplasmic + 6 tRNA(Cys), cytoplasmic + 5 tRNA(His), cytoplasmic + 11 tRNA(Tyr), cytoplasmic + 45 tRNA(Ala), cytoplasmic + 18 tRNA(Asn), cytoplasmic + 20 tRNA(Gln), cytoplasmic + 36 tRNA(Gly), cytoplasmic + 36 tRNA(Lys), cytoplasmic + 14 tRNA(Phe), cytoplasmic + 9 tRNA(Pro), cytoplasmic + 28 tRNA(Ser), cytoplasmic + 19 tRNA(Thr), cytoplasmic + 26 tRNA(Asp), cytoplasmic + KLMA 10336 peptide + 14 s_1583 + 28 s_1591  (cytoplasm)

2343. r_KLMA_10341_peptide_translation
   1959 ATP + 3918 H2O + 1959 GTP + 81 Val-tRNA(Val) + 62 Ile-tRNA(Ile) + 74 Leu-tRNA(Leu) + 13 Trp-tRNA(Trp) + 22 Met-tRNA(Met) + 10 Cys-tRNA(Cys) + 21 His-tRNA(His) + 29 Tyr-tRNA(Tyr) + 81 Ala-tRNA(Ala) + 40 Asn-tRNA(Asn) + 35 Gln-tRNA(Gln) + 81 Gly-tRNA(Gly) + 66 Lys-tRNA(Lys) + 32 Phe-tRNA(Phe) + 27 Pro-tRNA(Pro) + 67 Ser-tRNA(Ser) + 59 Thr-tRNA(Thr) + 60 Asp-tRNA(Asp) + 45 s_0428 + 74 s_0748 -> 3918 H+ + 1959 ADP + 3918 phosphate + 1959 GDP + 81 tRNA(Val), cytoplasmic + 62 tRNA(Ile), cytoplasmic + 74 tRNA(Leu), cytoplasmic + 13 tRNA(Trp), cytoplasmic + 22 tRNA(Met), cytoplasmic + 10 tRNA(Cys), cytoplasmic + 21 tRNA(His), cytoplasmic + 29 tRNA(Tyr), cytoplasmic + 81 tRNA(Ala), cytoplasmic + 40 tRNA(Asn), cytoplasmic + 35 tRNA(Gln), cytoplasmic + 81 tRNA(Gly), cytoplasmic + 66 tRNA(Lys), cytoplasmic + 32 tRNA(Phe), cytoplasmic + 27 tRNA(Pro), cytoplasmic + 67 tRNA(Ser), cytoplasmic + 59 tRNA(Thr), cytoplasmic + 60 tRNA(Asp), cytoplasmic + KLMA 10341 peptide + 45 s_1583 + 74 s_1591  (cytoplasm)

2344. KLMA_10341 folding into c
   KLMA 10341 peptide -> KLMA 10341 folding  (cytoplasm)

2345. r_0032_complex_formation
   KLMA 60461 folding + KLMA 10341 folding -> r 0032 complex  (cytoplasm)

2346. r_0097_complex_formation
   KLMA 60461 folding + KLMA 10341 folding -> r 0097 complex  (cytoplasm)

2347. KLMA_10341 Misfolding
   KLMA 10341 folding -> KLMA 10341 misfolding  (cytoplasm)

2348. KLMA_10341 Misfolding
   KLMA 10341 misfolding -> KLMA 10341 subunit  (cytoplasm)

2349. r_KLMA_10341_subunit_degradation
   1271 ATP + 1271 H2O + KLMA 10341 subunit -> 1271 H+ + 1271 ADP + 1271 phosphate + 81 L-glycine + 67 L-serine + 74 L-glutamate + 35 L-glutamine + 60 L-aspartate + 81 L-alanine + 40 L-asparagine + 45 L-arginine + 59 L-threonine + 10 L-cysteine + 13 L-tryptophan + 22 L-methionine + 74 L-leucine + 81 L-valine + 62 L-isoleucine + 66 L-lysine + 27 L-proline + 21 L-histidine + 32 L-phenylalanine + 29 L-tyrosine  (cytoplasm)

2350. r_KLMA_10342_peptide_translation
   815 ATP + 1630 H2O + 815 GTP + 25 Val-tRNA(Val) + 43 Ile-tRNA(Ile) + 39 Leu-tRNA(Leu) + 8 Trp-tRNA(Trp) + 11 Met-tRNA(Met) + 10 Cys-tRNA(Cys) + 16 His-tRNA(His) + 21 Tyr-tRNA(Tyr) + 24 Ala-tRNA(Ala) + 7 Asn-tRNA(Asn) + 8 Gln-tRNA(Gln) + 28 Gly-tRNA(Gly) + 17 Lys-tRNA(Lys) + 23 Phe-tRNA(Phe) + 22 Pro-tRNA(Pro) + 24 Ser-tRNA(Ser) + 23 Thr-tRNA(Thr) + 20 Asp-tRNA(Asp) + 21 s_0428 + 17 s_0748 -> 1630 H+ + 815 ADP + 1630 phosphate + 815 GDP + 25 tRNA(Val), cytoplasmic + 43 tRNA(Ile), cytoplasmic + 39 tRNA(Leu), cytoplasmic + 8 tRNA(Trp), cytoplasmic + 11 tRNA(Met), cytoplasmic + 10 tRNA(Cys), cytoplasmic + 16 tRNA(His), cytoplasmic + 21 tRNA(Tyr), cytoplasmic + 24 tRNA(Ala), cytoplasmic + 7 tRNA(Asn), cytoplasmic + 8 tRNA(Gln), cytoplasmic + 28 tRNA(Gly), cytoplasmic + 17 tRNA(Lys), cytoplasmic + 23 tRNA(Phe), cytoplasmic + 22 tRNA(Pro), cytoplasmic + 24 tRNA(Ser), cytoplasmic + 23 tRNA(Thr), cytoplasmic + 20 tRNA(Asp), cytoplasmic + KLMA 10342 peptide + 21 s_1583 + 17 s_1591  (cytoplasm)

2351. KLMA_10342_Post_translation_PSTA_sec_RAC_complex
   KLMA 10342 peptide -> KLMA 10342 translocate 1  (cytoplasm)

2352. KLMA_10342_Post_translation_PSTA_sec_Ssa1_Ydj1_Snl1_complex
   ATP + H2O + KLMA 10342 translocate 1 -> H+ + ADP + phosphate + KLMA 10342 translocate 2  (cytoplasm)

2353. KLMA_10342_Post_translation_PSTA_sec_SEC61SEC63C_complex
   KLMA 10342 translocate 2 -> KLMA 10342 translocate 3  (cytoplasm)

2354. r_KLMA_10350_peptide_translation
   847 ATP + 1694 H2O + 847 GTP + 25 Val-tRNA(Val) + 18 Ile-tRNA(Ile) + 37 Leu-tRNA(Leu) + 10 Trp-tRNA(Trp) + 11 Met-tRNA(Met) + 9 Cys-tRNA(Cys) + 9 His-tRNA(His) + 27 Tyr-tRNA(Tyr) + 17 Ala-tRNA(Ala) + 22 Asn-tRNA(Asn) + 11 Gln-tRNA(Gln) + 18 Gly-tRNA(Gly) + 20 Lys-tRNA(Lys) + 31 Phe-tRNA(Phe) + 17 Pro-tRNA(Pro) + 36 Ser-tRNA(Ser) + 14 Thr-tRNA(Thr) + 31 Asp-tRNA(Asp) + 27 s_0428 + 33 s_0748 -> 1694 H+ + 847 ADP + 1694 phosphate + 847 GDP + 25 tRNA(Val), cytoplasmic + 18 tRNA(Ile), cytoplasmic + 37 tRNA(Leu), cytoplasmic + 10 tRNA(Trp), cytoplasmic + 11 tRNA(Met), cytoplasmic + 9 tRNA(Cys), cytoplasmic + 9 tRNA(His), cytoplasmic + 27 tRNA(Tyr), cytoplasmic + 17 tRNA(Ala), cytoplasmic + 22 tRNA(Asn), cytoplasmic + 11 tRNA(Gln), cytoplasmic + 18 tRNA(Gly), cytoplasmic + 20 tRNA(Lys), cytoplasmic + 31 tRNA(Phe), cytoplasmic + 17 tRNA(Pro), cytoplasmic + 36 tRNA(Ser), cytoplasmic + 14 tRNA(Thr), cytoplasmic + 31 tRNA(Asp), cytoplasmic + KLMA 10350 peptide + 27 s_1583 + 33 s_1591  (cytoplasm)

2355. KLMA_10350 signal peptide recognition
   KLMA 10350 peptide -> KLMA 10350 translocate 1  (cytoplasm)

2356. KLMA_10350 signal peptide recognition
   KLMA 10350 translocate 1 -> KLMA 10350 translocate 2  (cytoplasm)

2357. Biding of KLMA_10350-SRPC-SRC to the translocator SEC61C SRCPC and SRC dissociation
   2 H2O + 2 GTP + KLMA 10350 translocate 2 -> H+ + 2 phosphate + 2 GDP + KLMA 10350 translocate 3  (cytoplasm)